One subsystem of Model Exported from COBRA Toolbox (emilpaulitz/PCM), a genome-scale metabolic model of Arabidopsis thaliana: 8 reactions and 8 genes.

1. APS reductase, EC 1.8.4.9
   2 Glutathione + Adenosine 5-phosphosulfate + 1.67513 prot_P92981 -> Adenosine 5-monophosphate + 2 H+, proton + Sulfite + Glutathione disulfide  (chloroplast)
   Genes: APR2

2. ATP sulfurylase, EC 2.7.7.4
   Adenosine 5-triphosphate + H+, proton + Sulfate + 7.06135 prot_Q43870 -> Diphosphate, Pyrophosphate + Adenosine 5-phosphosulfate  (chloroplast)
   Genes: APS2

3. APS reductase, EC 1.8.4.9
   2 Glutathione + Adenosine 5-phosphosulfate + 1.71012 prot_P92979 -> Adenosine 5-monophosphate + 2 H+, proton + Sulfite + Glutathione disulfide  (chloroplast)
   Genes: APR1

4. ATP sulfurylase, EC 2.7.7.4
   Adenosine 5-triphosphate + H+, proton + Sulfate + 6.77449 prot_Q9LIK9 -> Diphosphate, Pyrophosphate + Adenosine 5-phosphosulfate  (chloroplast)
   Genes: APS1

5. APS reductase, EC 1.8.4.9
   2 Glutathione + Adenosine 5-phosphosulfate + 1.67642 prot_P92980 -> Adenosine 5-monophosphate + 2 H+, proton + Sulfite + Glutathione disulfide  (chloroplast)
   Genes: APR3

6. ATP sulfurylase, EC 2.7.7.4
   Adenosine 5-triphosphate + H+, proton + Sulfate + 6.84966 prot_O23324 -> Diphosphate, Pyrophosphate + Adenosine 5-phosphosulfate  (chloroplast)
   Genes: APS3

7. ATP sulfurylase, EC 2.7.7.4
   Adenosine 5-triphosphate + H+, proton + Sulfate + 6.8623 prot_Q9S7D8 -> Diphosphate, Pyrophosphate + Adenosine 5-phosphosulfate  (chloroplast)
   Genes: APS4

8. SO3 reductase, EC 1.8.7.1
   7 H+, proton + Sulfite + 6 Reduced ferredoxin + 2.19628 prot_Q9LZ66 -> 3 H2O, water + 6 Oxidized ferredoxin + Hydrosulfide  (chloroplast)
   Genes: SIR

Genes: APR2, APR1, APR3, APS2, APS1, APS3, APS4, SIR

Subsystem: MetaCyc:assimilatory sulfate reduction II